One subsystem of Path2Models BMID000000142601, a genome-scale metabolic model of Burkholderia pseudomallei BPC006: 5 reactions and 11 genes.
The model assigns no subsystems; reactions are grouped by the KEGG pathway of their KEGG reaction, so a group may be only a fragment of its pathway. Arrows are two-way because the pipeline did not curate directions.

reaction | equation | compartment | EC | gene rule | PMID
(R)-3-Hydroxybutanoate:NAD+ oxidoreductase | (R)-3-hydroxybutanoate + NAD(+) <=> H(+) + NADH(2-) + acetoacetate | intracellular | 1.1.1.30 | BPC006_II0020 or BPC006_II0481 | -
(S)-3-hydroxy-3-methylglutaryl-CoA acetoacetate-lyase (acetyl-CoA-forming) | acetoacetate + acetyl-CoA(4-) <=> (3S)-3-hydroxy-3-methylglutaryl-CoA(5-) | intracellular | 4.1.3.4 | BPC006_I0351 | -
Acetoacetate carboxy-lyase (acetone-forming) | H(+) + acetoacetate <=> CO(2) + acetone | intracellular | 4.1.1.4 | BPC006_II0021 | -
succinyl-CoA:acetoacetate CoA-transferase | acetoacetate + succinyl-CoA(5-) <=> acetoacetyl-CoA(4-) + succinate(2-) | intracellular | 2.8.3.5 | BPC006_I1771 or BPC006_I1772 | -
Acetyl-CoA:acetyl-CoA C-acetyltransferase | CoA + acetoacetyl-CoA(4-) <=> 2 acetyl-CoA(4-) | intracellular | 2.3.1.16, 2.3.1.9 | BPC006_I0071 or BPC006_I0403 or BPC006_I2241 or BPC006_I2247 or BPC006_I2374 | -

Genes: BPC006_I0071, BPC006_I0403, BPC006_I2241, BPC006_I2247, BPC006_I2374, BPC006_I0351, BPC006_II0021, BPC006_II0020, BPC006_II0481, BPC006_I1771, BPC006_I1772

Subsystem: Synthesis and degradation of ketone bodies